16bestgem Phytophthora infestans, a genome-scale metabolic model of Phytophthora infestans: subsystems with one or two reactions (part 3 of 9)

- ethanol + NAD+ <=> acetaldehyde + NADH + H+ in the cytosol. Ethanol:NAD+ oxidoreductase, encoded by (PITG_20629T0) or (PITG_02902T0 and PITG_02899T0 and PITG_02901T0) or (PITG_05373T0) or (PITG_17850T0 and PITG_21743T0 and PITG_23241T0 and PITG_08869T0 and PITG_00972T0 and PITG_22864T0 and PITG_02188T0 and PITG_21744T0 and PITG_08841T0 and PITG_08843T0 and PITG_08842T0 and PITG_11623T0 and PITG_21585T0 and PITG_08846T0 and PITG_17046T0 and PITG_08850T0 and PITG_10855T0 and PITG_08867T0 and PITG_17045T0 and PITG_08866T0 and PITG_08803T0 and PITG_08845T0 and PITG_08844T0) or (PITG_08468T0) or (PITG_17850T0 and PITG_21743T0 and PITG_11293T0 and PITG_11295T0 and PITG_23241T0 and PITG_08869T0 and PITG_00972T0 and PITG_22864T0 and PITG_02188T0 and PITG_10292T0 and PITG_21744T0 and PITG_08841T0 and PITG_08843T0 and PITG_08842T0 and PITG_11623T0 and PITG_21585T0 and PITG_08846T0 and PITG_10293T0 and PITG_17046T0 and PITG_11294T0 and PITG_08850T0 and PITG_10855T0 and PITG_08867T0 and PITG_17045T0 and PITG_08866T0 and PITG_08803T0 and PITG_10290T0 and PITG_08845T0 and PITG_08844T0) or (PITG_09003T0) or (PITG_02428T0) or (PITG_10290T0 and PITG_11293T0 and PITG_10292T0 and PITG_10293T0 and PITG_11294T0 and PITG_11295T0) or (PITG_08679T0 and PITG_08677T0) or (PITG_08266T0 and PITG_10095T0) or (PITG_17667T0).
Subsystem: pyruvate fermentation to ethanol I

- ethanol + NAD+ <=> acetaldehyde + NADH + H+ in the cytosol. Ethanol:NAD+ oxidoreductase, encoded by (PITG_20629T0) or (PITG_02902T0 and PITG_02899T0 and PITG_02901T0) or (PITG_05373T0) or (PITG_17850T0 and PITG_21743T0 and PITG_23241T0 and PITG_08869T0 and PITG_00972T0 and PITG_22864T0 and PITG_02188T0 and PITG_21744T0 and PITG_08841T0 and PITG_08843T0 and PITG_08842T0 and PITG_11623T0 and PITG_21585T0 and PITG_08846T0 and PITG_17046T0 and PITG_08850T0 and PITG_10855T0 and PITG_08867T0 and PITG_17045T0 and PITG_08866T0 and PITG_08803T0 and PITG_08845T0 and PITG_08844T0) or (PITG_08468T0) or (PITG_17850T0 and PITG_21743T0 and PITG_11293T0 and PITG_11295T0 and PITG_23241T0 and PITG_08869T0 and PITG_00972T0 and PITG_22864T0 and PITG_02188T0 and PITG_10292T0 and PITG_21744T0 and PITG_08841T0 and PITG_08843T0 and PITG_08842T0 and PITG_11623T0 and PITG_21585T0 and PITG_08846T0 and PITG_10293T0 and PITG_17046T0 and PITG_11294T0 and PITG_08850T0 and PITG_10855T0 and PITG_08867T0 and PITG_17045T0 and PITG_08866T0 and PITG_08803T0 and PITG_10290T0 and PITG_08845T0 and PITG_08844T0) or (PITG_09003T0) or (PITG_02428T0) or (PITG_10290T0 and PITG_11293T0 and PITG_10292T0 and PITG_10293T0 and PITG_11294T0 and PITG_11295T0) or (PITG_08679T0 and PITG_08677T0) or (PITG_08266T0 and PITG_10095T0) or (PITG_17667T0).
Subsystem: pyruvate fermentation to ethanol III

- ethanol + NAD+ <=> acetaldehyde + NADH + H+ in the cytosol. Ethanol:NAD+ oxidoreductase, encoded by (PITG_20629T0) or (PITG_02902T0 and PITG_02899T0 and PITG_02901T0) or (PITG_05373T0) or (PITG_17850T0 and PITG_21743T0 and PITG_23241T0 and PITG_08869T0 and PITG_00972T0 and PITG_22864T0 and PITG_02188T0 and PITG_21744T0 and PITG_08841T0 and PITG_08843T0 and PITG_08842T0 and PITG_11623T0 and PITG_21585T0 and PITG_08846T0 and PITG_17046T0 and PITG_08850T0 and PITG_10855T0 and PITG_08867T0 and PITG_17045T0 and PITG_08866T0 and PITG_08803T0 and PITG_08845T0 and PITG_08844T0) or (PITG_08468T0) or (PITG_17850T0 and PITG_21743T0 and PITG_11293T0 and PITG_11295T0 and PITG_23241T0 and PITG_08869T0 and PITG_00972T0 and PITG_22864T0 and PITG_02188T0 and PITG_10292T0 and PITG_21744T0 and PITG_08841T0 and PITG_08843T0 and PITG_08842T0 and PITG_11623T0 and PITG_21585T0 and PITG_08846T0 and PITG_10293T0 and PITG_17046T0 and PITG_11294T0 and PITG_08850T0 and PITG_10855T0 and PITG_08867T0 and PITG_17045T0 and PITG_08866T0 and PITG_08803T0 and PITG_10290T0 and PITG_08845T0 and PITG_08844T0) or (PITG_09003T0) or (PITG_02428T0) or (PITG_10290T0 and PITG_11293T0 and PITG_10292T0 and PITG_10293T0 and PITG_11294T0 and PITG_11295T0) or (PITG_08679T0 and PITG_08677T0) or (PITG_08266T0 and PITG_10095T0) or (PITG_17667T0).
Subsystem: ethanol degradation I

- ethanol + NAD+ <=> acetaldehyde + NADH + H+ in the cytosol. Ethanol:NAD+ oxidoreductase, encoded by (PITG_20629T0) or (PITG_02902T0 and PITG_02899T0 and PITG_02901T0) or (PITG_05373T0) or (PITG_17850T0 and PITG_21743T0 and PITG_23241T0 and PITG_08869T0 and PITG_00972T0 and PITG_22864T0 and PITG_02188T0 and PITG_21744T0 and PITG_08841T0 and PITG_08843T0 and PITG_08842T0 and PITG_11623T0 and PITG_21585T0 and PITG_08846T0 and PITG_17046T0 and PITG_08850T0 and PITG_10855T0 and PITG_08867T0 and PITG_17045T0 and PITG_08866T0 and PITG_08803T0 and PITG_08845T0 and PITG_08844T0) or (PITG_08468T0) or (PITG_17850T0 and PITG_21743T0 and PITG_11293T0 and PITG_11295T0 and PITG_23241T0 and PITG_08869T0 and PITG_00972T0 and PITG_22864T0 and PITG_02188T0 and PITG_10292T0 and PITG_21744T0 and PITG_08841T0 and PITG_08843T0 and PITG_08842T0 and PITG_11623T0 and PITG_21585T0 and PITG_08846T0 and PITG_10293T0 and PITG_17046T0 and PITG_11294T0 and PITG_08850T0 and PITG_10855T0 and PITG_08867T0 and PITG_17045T0 and PITG_08866T0 and PITG_08803T0 and PITG_10290T0 and PITG_08845T0 and PITG_08844T0) or (PITG_09003T0) or (PITG_02428T0) or (PITG_10290T0 and PITG_11293T0 and PITG_10292T0 and PITG_10293T0 and PITG_11294T0 and PITG_11295T0) or (PITG_08679T0 and PITG_08677T0) or (PITG_08266T0 and PITG_10095T0) or (PITG_17667T0).
Subsystem: pyruvate fermentation to ethanol II

- α,α-trehalose + H2O => β-D-glucopyranose + α-D-glucopyranose in the cytosol. alpha,alpha-trehalase, encoded by (PITG_22310T0 and PITG_09846T0) or (PITG_03459T0) or (PITG_21660T0 and PITG_06808T0 and PITG_06820T0) or (PITG_13727T0) or (PITG_17813T0 and PITG_21660T0 and PITG_06808T0 and PITG_06820T0).
- α-D-glucopyranose <=> β-D-glucopyranose in the cytosol. alpha-D-Glucose 1-epimerase, encoded by (PITG_16865T0) or (PITG_18980T0).
Subsystem: trehalose degradation VI (periplasmic)

- octane + dioxygen + 2 a reduced rubredoxin + 2 H+ => octan-1-ol + H2O + 2 an oxidized rubredoxin in the cytosol. 1-hydroxylase, encoded by (PITG_21759T0) or (PITG_20455T0) or (PITG_09856T0).
Subsystem: octane oxidation

- H2O + allantoate => (S)-ureidoglycolate + urea in the cytosol. Allantoate amidinohydrolase, encoded by (PITG_00177T0) or (PITG_22105T0 and PITG_11948T0).
Subsystem: allantoin degradation to ureidoglycolate I (urea producing)

- chorismate + L-glutamine => H+ + anthranilate + L-glutamate + pyruvate in the cytosol. Chorismate pyruvate-lyase (amino-accepting), encoded by (PITG_01711T0) or (PITG_05318T0) or (PITG_07098T0) or (PITG_09815T0).
Subsystem: 4-hydroxy-2(1H)-quinolone biosynthesis

- chorismate + L-glutamine => H+ + anthranilate + L-glutamate + pyruvate in the cytosol. Chorismate pyruvate-lyase (amino-accepting), encoded by (PITG_01711T0) or (PITG_05318T0) or (PITG_07098T0) or (PITG_09815T0).
Subsystem: acridone alkaloid biosynthesis

- naringenin chalcone => (2S)-naringenin in the cytosol. Naringenin chalcone isomerase, encoded by (PITG_11232T0) or (PITG_00170T0).
Subsystem: flavonoid biosynthesis (in equisetum)

- H2O + L-arginine <=> urea + L-ornithine in the cytosol. L-Arginine amidinohydrolase, encoded by (PITG_04857T0) or (PITG_04851T0 and PITG_22069T0) or (PITG_08237T0).
Subsystem: L-arginine degradation VII (arginase 3 pathway)

- H2O + L-arginine <=> urea + L-ornithine in the cytosol. L-Arginine amidinohydrolase, encoded by (PITG_04857T0) or (PITG_04851T0 and PITG_22069T0) or (PITG_08237T0).
- H+ + L-ornithine => CO2 + putrescine in the cytosol. L-Ornithine carboxy-lyase, encoded by (PITG_02455T0 and PITG_02303T0) or (PITG_01062T0) or (PITG_00299T0).
Subsystem: putrescine biosynthesis III

- L-aspartate + L-citrulline + ATP => H+ + L-arginino-succinate + diphosphate + AMP in the cytosol. L-Citrulline:L-aspartate ligase (AMP-forming), encoded by PITG_05374T0.
- L-arginino-succinate <=> L-arginine + fumarate in the cytosol. N-(L-Argininosuccinate) arginie-lyase, encoded by (PITG_17786T0) or (PITG_12471T0).
Subsystem: nitric oxide biosynthesis II (mammals)

- L-tryptophan + H+ => tryptamine + CO2 in the cytosol. L-Tryptophan decarboxy-lyase, encoded by (PITG_11036T0) or (PITG_15582T0) or (PITG_22639T0) or (PITG_10094T0).
- tryptamine + H2O + dioxygen => ammonium + (indol-3-yl)acetaldehyde + hydrogen peroxide in the cytosol. monoamine oxidase, encoded by (PITG_17346T0) or (PITG_01166T0).
Subsystem: L-tryptophan degradation VI (via tryptamine)

- L-tryptophan + H+ => tryptamine + CO2 in the cytosol. L-Tryptophan decarboxy-lyase, encoded by (PITG_11036T0) or (PITG_15582T0) or (PITG_22639T0) or (PITG_10094T0).
Subsystem: hydroxycinnamic acid serotonin amides biosynthesis

- L-tryptophan + H+ => tryptamine + CO2 in the cytosol. L-Tryptophan decarboxy-lyase, encoded by (PITG_11036T0) or (PITG_15582T0) or (PITG_22639T0) or (PITG_10094T0).
- 4-hydroxy-L-tryptophan + H+ => 4-hydroxytryptamine + CO2 in the cytosol. RXN-19124, encoded by (PITG_11036T0) or (PITG_15582T0) or (PITG_22639T0) or (PITG_10094T0).
Subsystem: psilocybin biosynthesis

- L-tryptophan + H+ => tryptamine + CO2 in the cytosol. L-Tryptophan decarboxy-lyase, encoded by (PITG_11036T0) or (PITG_15582T0) or (PITG_22639T0) or (PITG_10094T0).
- UDP-α-D-glucose + 7-deoxyloganetate => H+ + 7-deoxyloganate + UDP in the cytosol. RXN-9372, encoded by PITG_20048T0.
Subsystem: secologanin and strictosidine biosynthesis

- L-tryptophan + H+ => tryptamine + CO2 in the cytosol. L-Tryptophan decarboxy-lyase, encoded by (PITG_11036T0) or (PITG_15582T0) or (PITG_22639T0) or (PITG_10094T0).
Subsystem: beta-carboline biosynthesis

- ATP + L-aspartate + ammonium => diphosphate + AMP + L-asparagine + H+ in the cytosol. L-Aspartate:ammonia ligase (AMP-forming), encoded by PITG_13399T0.
Subsystem: L-asparagine biosynthesis II

- L-glutamine + H2O + ATP + L-aspartate => AMP + diphosphate + L-asparagine + L-glutamate + H+ in the cytosol. L-aspartate:L-glutamine amido-ligase (AMP-forming), encoded by (PITG_13399T0) or (PITG_15417T0) or (PITG_08823T0) or (PITG_12942T0).
Subsystem: L-asparagine biosynthesis I

- L-aspartate + 2-oxoglutarate <=> oxaloacetate + L-glutamate in the cytosol. L-Aspartate:2-oxoglutarate aminotransferase, encoded by (PITG_01188T0 and PITG_01195T0) or (PITG_02256T0) or (PITG_01193T0) or (PITG_08888T0 and PITG_08901T0 and PITG_17571T0 and PITG_14156T0 and PITG_08890T0) or (PITG_03755T0) or (PITG_10610T0) or (PITG_09778T0).
- L-aspartate <=> ammonium + fumarate in the cytosol. L-Aspartate ammonia-lyase, encoded by PITG_06604T0.
Subsystem: L-glutamate degradation II

- L-aspartate + 2-oxoglutarate <=> oxaloacetate + L-glutamate in the cytosol. L-Aspartate:2-oxoglutarate aminotransferase, encoded by (PITG_01188T0 and PITG_01195T0) or (PITG_02256T0) or (PITG_01193T0) or (PITG_08888T0 and PITG_08901T0 and PITG_17571T0 and PITG_14156T0 and PITG_08890T0) or (PITG_03755T0) or (PITG_10610T0) or (PITG_09778T0).
- (S)-malate + NAD+ <=> oxaloacetate + NADH + H+ in the cytosol. (S)-malate:NAD+ oxidoreductase, encoded by (PITG_13614T0) or (PITG_15476T0) or (PITG_11088T0) or (PITG_03916T0) or (PITG_21153T0).
Subsystem: L-aspartate degradation II

- L-aspartate + 2-oxoglutarate <=> oxaloacetate + L-glutamate in the cytosol. L-Aspartate:2-oxoglutarate aminotransferase, encoded by (PITG_01188T0 and PITG_01195T0) or (PITG_02256T0) or (PITG_01193T0) or (PITG_08888T0 and PITG_08901T0 and PITG_17571T0 and PITG_14156T0 and PITG_08890T0) or (PITG_03755T0) or (PITG_10610T0) or (PITG_09778T0).
Subsystem: L-aspartate biosynthesis

- L-aspartate + 2-oxoglutarate <=> oxaloacetate + L-glutamate in the cytosol. L-Aspartate:2-oxoglutarate aminotransferase, encoded by (PITG_01188T0 and PITG_01195T0) or (PITG_02256T0) or (PITG_01193T0) or (PITG_08888T0 and PITG_08901T0 and PITG_17571T0 and PITG_14156T0 and PITG_08890T0) or (PITG_03755T0) or (PITG_10610T0) or (PITG_09778T0).
Subsystem: L-aspartate degradation I

- L-asparagine + H2O => L-aspartate + ammonium in the cytosol. L-Asparagine amidohydrolase, encoded by PITG_10270T0.
- L-aspartate <=> ammonium + fumarate in the cytosol. L-Aspartate ammonia-lyase, encoded by PITG_06604T0.
Subsystem: superpathway of L-aspartate and L-asparagine biosynthesis

- L-asparagine + H2O => L-aspartate + ammonium in the cytosol. L-Asparagine amidohydrolase, encoded by PITG_10270T0.
Subsystem: L-asparagine degradation I

- L-aspartate <=> ammonium + fumarate in the cytosol. L-Aspartate ammonia-lyase, encoded by PITG_06604T0.
- ammonium + L-glutamate + ATP => H+ + L-glutamine + ADP + phosphate in the cytosol. L-Glutamate:ammonia ligase (ADP-forming), encoded by (PITG_14180T0 and PITG_14179T0) or (PITG_08713T0).
Subsystem: L-aspartate degradation III (anaerobic)

- L-aspartate <=> ammonium + fumarate in the cytosol. L-Aspartate ammonia-lyase, encoded by PITG_06604T0.
- ammonium + L-glutamate + ATP => H+ + L-glutamine + ADP + phosphate in the cytosol. L-Glutamate:ammonia ligase (ADP-forming), encoded by (PITG_14180T0 and PITG_14179T0) or (PITG_08713T0).
Subsystem: L-aspartate degradation II (aerobic)

- L-aspartate 4-semialdehyde + phosphate + NADP+ <=> L-aspartyl-4-phosphate + NADPH + H+ in the cytosol. L-Aspartate-4-semialdehyde:NADP+ oxidoreductase (phosphorylating), encoded by PITG_02854T0.
- L-aspartate + ATP => L-aspartyl-4-phosphate + ADP in the cytosol. ATP:L-aspartate 4-phosphotransferase, encoded by (PITG_00495T0) or (PITG_12514T0) or (PITG_13429T0) or (PITG_13924T0) or (PITG_02182T0 and PITG_11615T0).
Subsystem: platensimycin biosynthesis

- L-aspartate 4-semialdehyde + phosphate + NADP+ <=> L-aspartyl-4-phosphate + NADPH + H+ in the cytosol. L-Aspartate-4-semialdehyde:NADP+ oxidoreductase (phosphorylating), encoded by PITG_02854T0.
- L-aspartate + ATP => L-aspartyl-4-phosphate + ADP in the cytosol. ATP:L-aspartate 4-phosphotransferase, encoded by (PITG_00495T0) or (PITG_12514T0) or (PITG_13429T0) or (PITG_13924T0) or (PITG_02182T0 and PITG_11615T0).
Subsystem: ectoine biosynthesis

- L-aspartate 4-semialdehyde + phosphate + NADP+ <=> L-aspartyl-4-phosphate + NADPH + H+ in the cytosol. L-Aspartate-4-semialdehyde:NADP+ oxidoreductase (phosphorylating), encoded by PITG_02854T0.
- L-aspartate + ATP => L-aspartyl-4-phosphate + ADP in the cytosol. ATP:L-aspartate 4-phosphotransferase, encoded by (PITG_00495T0) or (PITG_12514T0) or (PITG_13429T0) or (PITG_13924T0) or (PITG_02182T0 and PITG_11615T0).
Subsystem: grixazone biosynthesis

- L-aspartate 4-semialdehyde + phosphate + NADP+ <=> L-aspartyl-4-phosphate + NADPH + H+ in the cytosol. L-Aspartate-4-semialdehyde:NADP+ oxidoreductase (phosphorylating), encoded by PITG_02854T0.
- L-aspartate + ATP => L-aspartyl-4-phosphate + ADP in the cytosol. ATP:L-aspartate 4-phosphotransferase, encoded by (PITG_00495T0) or (PITG_12514T0) or (PITG_13429T0) or (PITG_13924T0) or (PITG_02182T0 and PITG_11615T0).
Subsystem: spermidine biosynthesis II

- L-aspartate 4-semialdehyde + phosphate + NADP+ <=> L-aspartyl-4-phosphate + NADPH + H+ in the cytosol. L-Aspartate-4-semialdehyde:NADP+ oxidoreductase (phosphorylating), encoded by PITG_02854T0.
- L-aspartate + ATP => L-aspartyl-4-phosphate + ADP in the cytosol. ATP:L-aspartate 4-phosphotransferase, encoded by (PITG_00495T0) or (PITG_12514T0) or (PITG_13429T0) or (PITG_13924T0) or (PITG_02182T0 and PITG_11615T0).
Subsystem: L-methionine biosynthesis IV

- L-aspartate 4-semialdehyde + phosphate + NADP+ <=> L-aspartyl-4-phosphate + NADPH + H+ in the cytosol. L-Aspartate-4-semialdehyde:NADP+ oxidoreductase (phosphorylating), encoded by PITG_02854T0.
- L-aspartate + ATP => L-aspartyl-4-phosphate + ADP in the cytosol. ATP:L-aspartate 4-phosphotransferase, encoded by (PITG_00495T0) or (PITG_12514T0) or (PITG_13429T0) or (PITG_13924T0) or (PITG_02182T0 and PITG_11615T0).
Subsystem: norspermidine biosynthesis

- L-aspartate 4-semialdehyde + phosphate + NADP+ <=> L-aspartyl-4-phosphate + NADPH + H+ in the cytosol. L-Aspartate-4-semialdehyde:NADP+ oxidoreductase (phosphorylating), encoded by PITG_02854T0.
- L-aspartate + ATP => L-aspartyl-4-phosphate + ADP in the cytosol. ATP:L-aspartate 4-phosphotransferase, encoded by (PITG_00495T0) or (PITG_12514T0) or (PITG_13429T0) or (PITG_13924T0) or (PITG_02182T0 and PITG_11615T0).
Subsystem: cremeomycin biosynthesis

- citrate + CoA + ATP => oxaloacetate + acetyl-CoA + phosphate + ADP in the cytosol. ATP:citrate oxaloacetate-lyase ((pro-3S)-CH2COO- ->acetyl-CoA), encoded by PITG_18720T0.
Subsystem: acetyl-CoA biosynthesis III (from citrate)

- ATP [cytosol] + H2O [cytosol] + 3 H+ [cytosol] <=> ADP [cytosol] + phosphate [cytosol] + 4 H+ [extracellular]. ATP synthase (four protons for one ATP), encoded by (PITG_06595T0) or (PITG_02045T0 and PITG_02046T0) or (PITG_17330T0) or (PITG_07792T0) or (PITG_13301T0) or (PITG_06409T0) or (PITG_03796T0) or (PITG_13302T0) or (PITG_06615T0) or (PITG_06118T0) or (PITG_00764T0) or (PITG_17747T0) or (PITG_15526T0) or (PITG_09796T0 and PITG_10219T0) or (PITG_03344T0) or (PITG_12141T0) or (PITG_14362T0) or (PITG_04452T0) or (PITG_04441T0) or (PITG_14936T0) or (PITG_03632T0) or (PITG_12289T0) or (PITG_11789T0).
Subsystem: ATP biosynthesis

- choline + an oxidized electron carrier <=> betaine aldehyde + a reduced two electron carrier in the cytosol. Choline dehydrogenase, encoded by (PITG_21903T0) or (PITG_07948T0) or (PITG_02954T0 and PITG_15033T0 and PITG_21308T0 and PITG_02961T0 and PITG_02968T0 and PITG_01910T0).
- betaine aldehyde + NAD+ + H2O <=> 2 H+ + glycine betaine + NADH in the cytosol. p-cumic alcohol:NAD+ oxidoreductase, encoded by (PITG_18012T0 and PITG_17107T0 and PITG_07880T0 and PITG_10940T0 and PITG_01253T0) or (PITG_17107T0 and PITG_07880T0).
Subsystem: choline degradation I

- betaine aldehyde hydrate <=> betaine aldehyde + H2O in the cytosol. RXN-6268, no gene assigned.
- betaine aldehyde + NAD+ + H2O <=> 2 H+ + glycine betaine + NADH in the cytosol. p-cumic alcohol:NAD+ oxidoreductase, encoded by (PITG_18012T0 and PITG_17107T0 and PITG_07880T0 and PITG_10940T0 and PITG_01253T0) or (PITG_17107T0 and PITG_07880T0).
Subsystem: glycine betaine biosynthesis III (plants)

- betaine aldehyde hydrate <=> betaine aldehyde + H2O in the cytosol. RXN-6268, no gene assigned.
- betaine aldehyde + NAD+ + H2O <=> 2 H+ + glycine betaine + NADH in the cytosol. p-cumic alcohol:NAD+ oxidoreductase, encoded by (PITG_18012T0 and PITG_17107T0 and PITG_07880T0 and PITG_10940T0 and PITG_01253T0) or (PITG_17107T0 and PITG_07880T0).
Subsystem: choline degradation IV

- choline + an oxidized electron carrier <=> betaine aldehyde + a reduced two electron carrier in the cytosol. Choline dehydrogenase, encoded by (PITG_21903T0) or (PITG_07948T0) or (PITG_02954T0 and PITG_15033T0 and PITG_21308T0 and PITG_02961T0 and PITG_02968T0 and PITG_01910T0).
- betaine aldehyde + NAD+ + H2O <=> 2 H+ + glycine betaine + NADH in the cytosol. p-cumic alcohol:NAD+ oxidoreductase, encoded by (PITG_18012T0 and PITG_17107T0 and PITG_07880T0 and PITG_10940T0 and PITG_01253T0) or (PITG_17107T0 and PITG_07880T0).
Subsystem: glycine betaine biosynthesis I (Gram-negative bacteria)

- betaine aldehyde + NAD+ + H2O <=> 2 H+ + glycine betaine + NADH in the cytosol. p-cumic alcohol:NAD+ oxidoreductase, encoded by (PITG_18012T0 and PITG_17107T0 and PITG_07880T0 and PITG_10940T0 and PITG_01253T0) or (PITG_17107T0 and PITG_07880T0).
Subsystem: glycine betaine biosynthesis II (Gram-positive bacteria)

- L-isoleucine + 2-oxoglutarate <=> L-glutamate + (3S)-3-methyl-2-oxopentanoate in the cytosol. L-Isoleucine:2-oxoglutarate aminotransferase, encoded by PITG_15449T0.
Subsystem: L-isoleucine degradation II

- L-isoleucine + 2-oxoglutarate <=> L-glutamate + (3S)-3-methyl-2-oxopentanoate in the cytosol. L-Isoleucine:2-oxoglutarate aminotransferase, encoded by PITG_15449T0.
Subsystem: PWY-8184

- L-isoleucine + 2-oxoglutarate <=> L-glutamate + (3S)-3-methyl-2-oxopentanoate in the cytosol. L-Isoleucine:2-oxoglutarate aminotransferase, encoded by PITG_15449T0.
- ATP + 2-methylbutanoate + CoA => diphosphate + AMP + (2S)-2-methylbutanoyl-CoA in the cytosol. RXN-18448, encoded by (PITG_00720T0 and PITG_00721T0 and PITG_00719T0) or (PITG_08935T0).
Subsystem: L-isoleucine biosynthesis V

- L-leucine + 2-oxoglutarate <=> L-glutamate + 4-methyl-2-oxopentanoate in the cytosol. L-Leucine:2-oxoglutarate aminotransferase, encoded by PITG_15449T0.
Subsystem: L-leucine degradation IV (Stickland reaction)

- L-leucine + 2-oxoglutarate <=> L-glutamate + 4-methyl-2-oxopentanoate in the cytosol. L-Leucine:2-oxoglutarate aminotransferase, encoded by PITG_15449T0.
Subsystem: L-leucine degradation V (oxidative Stickland reaction)

- L-leucine + 2-oxoglutarate <=> L-glutamate + 4-methyl-2-oxopentanoate in the cytosol. L-Leucine:2-oxoglutarate aminotransferase, encoded by PITG_15449T0.
Subsystem: L-leucine degradation III

- L-valine + 2-oxoglutarate <=> L-glutamate + 3-methyl-2-oxobutanoate in the cytosol. L-Valine:2-oxoglutarate aminotransferase, encoded by PITG_15449T0.
Subsystem: L-valine degradation III (oxidative Stickland reaction)

- L-valine + 2-oxoglutarate <=> L-glutamate + 3-methyl-2-oxobutanoate in the cytosol. L-Valine:2-oxoglutarate aminotransferase, encoded by PITG_15449T0.
Subsystem: L-valine degradation II

- L-valine + 2-oxoglutarate <=> L-glutamate + 3-methyl-2-oxobutanoate in the cytosol. L-Valine:2-oxoglutarate aminotransferase, encoded by PITG_15449T0.
Subsystem: L-alanine biosynthesis I

- cis-dienelactone + H2O => H+ + 2-maleylacetate in the cytosol. 4-Carboxymethylenebut-2-en-4-olide lactonohydrolase, encoded by (PITG_05500T0) or (PITG_05464T0).
Subsystem: 3-chlorocatechol degradation II (ortho)

- cis-dienelactone + H2O => H+ + 2-maleylacetate in the cytosol. 4-Carboxymethylenebut-2-en-4-olide lactonohydrolase, encoded by (PITG_05500T0) or (PITG_05464T0).
Subsystem: 4-chlorocatechol degradation

- β-alanine + L-histidine + ATP => H+ + carnosine + ADP + phosphate in the cytosol. L-histidine:beta-alanine ligase (ADP-forming), encoded by (PITG_12300T0) or (PITG_22865T0) or (PITG_22865T0 and PITG_04658T0 and PITG_20125T0).
Subsystem: carnosine biosynthesis

- 2 hydrogen peroxide => 2 H2O + dioxygen in the cytosol. hydrogen-peroxide:hydrogen-peroxide oxidoreductase, encoded by (PITG_05579T0 and PITG_07143T0 and PITG_05578T0) or (PITG_10166T0) or (PITG_15292T0 and PITG_15248T0) or (PITG_15292T0) or (PITG_15248T0).
- 2 superoxide + 2 H+ => hydrogen peroxide + dioxygen in the cytosol. Superoxide:superoxide oxidoreductase, encoded by (PITG_07048T0) or (PITG_07328T0) or (PITG_15626T0) or (PITG_00257T0) or (PITG_00556T0).
Subsystem: superoxide radicals degradation

- 2 hydrogen peroxide => 2 H2O + dioxygen in the cytosol. hydrogen-peroxide:hydrogen-peroxide oxidoreductase, encoded by (PITG_05579T0 and PITG_07143T0 and PITG_05578T0) or (PITG_10166T0) or (PITG_15292T0 and PITG_15248T0) or (PITG_15292T0) or (PITG_15248T0).
Subsystem: methanol oxidation to formaldehyde IV

- CTP + a phosphatidate + H+ => a CDP-diacylglycerol + diphosphate in the cytosol. CDP diglyceride pyrophosphorylase, encoded by (PITG_09675T0 and PITG_09672T0) or (PITG_16340T0) or (PITG_09452T0) or (PITG_10026T0) or (PITG_09997T0) or (PITG_09675T0 and PITG_09674T0 and PITG_16340T0 and PITG_09672T0) or (PITG_14456T0) or (PITG_10463T0) or (PITG_07361T0) or (PITG_13712T0) or (PITG_14532T0) or (PITG_14543T0) or (PITG_15512T0) or (PITG_14533T0).
- glycerone phosphate + NAD(P)H + H+ => sn-glycerol 3-phosphate + NAD(P)+ in the cytosol. sn-Glycerol-3-phosphate:NAD+ 2-oxidoreductase, encoded by PITG_05696T0 and PITG_05701T0.
Subsystem: CDP-diacylglycerol biosynthesis II

- CTP + a phosphatidate + H+ => a CDP-diacylglycerol + diphosphate in the cytosol. CDP diglyceride pyrophosphorylase, encoded by (PITG_09675T0 and PITG_09672T0) or (PITG_16340T0) or (PITG_09452T0) or (PITG_10026T0) or (PITG_09997T0) or (PITG_09675T0 and PITG_09674T0 and PITG_16340T0 and PITG_09672T0) or (PITG_14456T0) or (PITG_10463T0) or (PITG_07361T0) or (PITG_13712T0) or (PITG_14532T0) or (PITG_14543T0) or (PITG_15512T0) or (PITG_14533T0).
- glycerone phosphate + NAD(P)H + H+ => sn-glycerol 3-phosphate + NAD(P)+ in the cytosol. sn-Glycerol-3-phosphate:NAD+ 2-oxidoreductase, encoded by PITG_05696T0 and PITG_05701T0.
Subsystem: CDP-diacylglycerol biosynthesis III

- ATP + CMP <=> ADP + CDP in the cytosol. ATP:CMP phosphotransferase, encoded by (PITG_10077T0) or (PITG_20762T0) or (PITG_00765T0) or (PITG_20115T0) or (PITG_00474T0) or (PITG_01547T0).
- ATP + CDP => ADP + CTP in the cytosol. ATP:nucleoside-diphosphate phosphatransferase, encoded by (PITG_20285T0) or (PITG_08761T0) or (PITG_10077T0) or (PITG_03634T0) or (PITG_09596T0) or (PITG_09092T0) or (PITG_05998T0) or (PITG_20115T0) or (PITG_03296T0) or (PITG_00765T0) or (PITG_05709T0 and PITG_18386T0 and PITG_05714T0 and PITG_18377T0 and PITG_12272T0).
Subsystem: CMP phosphorylation

- UDP-α-D-glucose + cellulose => cellulose + UDP in the cytosol. CELLULOSE-SYNTHASE-UDP-FORMING-RXN, encoded by (PITG_04849T0) or (PITG_17008T0) or (PITG_16984T0) or (PITG_09964T0 and PITG_09963T0) or (PITG_17007T0) or (PITG_09964T0) or (PITG_09963T0).
Subsystem: cellulose biosynthesis

- chorismate <=> prephenate in the cytosol. Chorismate pyruvatemutase, encoded by PITG_01245T0.
Subsystem: bacilysin biosynthesis

- chorismate <=> prephenate in the cytosol. Chorismate pyruvatemutase, encoded by PITG_01245T0.
Subsystem: salinosporamide A biosynthesis

- 3-deoxy-α-D-manno-2-octulosonate + CTP => CMP-3-deoxy-β-D-manno-octulosonate + diphosphate in the cytosol. CTP:3-deoxy-D-manno-octulosonate cytidylyltransferase, encoded by PITG_07240T0.
- D-arabinofuranose 5-phosphate + H2O + phosphoenolpyruvate => 3-deoxy-D-manno-octulosonate 8-phosphate + phosphate in the cytosol. 2-Dehydro-3-deoxy-D-octonate-8-phosphate, encoded by PITG_17172T0.
Subsystem: CMP-3-deoxy-D-manno-octulosonate biosynthesis

- creatine + ATP <=> H+ + Nω-phosphocreatine + ADP in the cytosol. ATP:creatine N-phosphotransferase, encoded by (PITG_13551T0) or (PITG_11046T0).
Subsystem: creatine-phosphate biosynthesis

- L-serine + L-homocysteine <=> L-cystathionine + H2O in the cytosol. CYSTATHIONINE-BETA-SYNTHASE-RXN, encoded by (PITG_13262T0 and PITG_14697T0) or (PITG_13262T0) or (PITG_14697T0) or (PITG_02972T0 and PITG_17249T0 and PITG_06661T0 and PITG_02979T0 and PITG_02978T0).
- L-cystathionine + H2O => L-cysteine + 2-oxobutanoate + ammonium in the cytosol. CYSTAGLY-RXN, encoded by (PITG_15057T0) or (PITG_13402T0) or (PITG_08445T0) or (PITG_16020T0).
Subsystem: L-cysteine biosynthesis III (from L-homocysteine)

- 2-oxoglutarate + L-cysteine <=> 2-oxo-3-sulfanylpropanoate + L-glutamate in the cytosol. L-Cysteine:2-oxoglutarate aminotransferase, encoded by PITG_02256T0.
- a reduced thioredoxin + 2-oxo-3-sulfanylpropanoate => pyruvate + hydrogen sulfide + an oxidized thioredoxin in the cytosol. 3-mercaptopyruvate:cyanide sulfurtransferase, encoded by (PITG_19737T0) or (PITG_20657T0 and PITG_18584T0) or (PITG_12194T0) or (PITG_14643T0).
Subsystem: L-cysteine degradation III

- dioxygen + L-cysteine => H+ + 3-sulfino-L-alanine in the cytosol. L-Cysteine:oxygen oxidoreductase, encoded by (PITG_02767T0) or (PITG_02792T0).
Subsystem: L-cysteine degradation I

- cytosine + H2O + H+ => uracil + ammonium in the cytosol. Cytosine aminohydrolase, encoded by (PITG_16336T0) or (PITG_15494T0).
Subsystem: pyrimidine ribonucleosides salvage III

- cytosine + H2O + H+ => uracil + ammonium in the cytosol. Cytosine aminohydrolase, encoded by (PITG_16336T0) or (PITG_15494T0).
Subsystem: pyrimidine nucleobases salvage II

- H+ + H2O + 2'-deoxycytidine => 2'-deoxyuridine + ammonium in the cytosol. Deoxycytidine aminohydrolase, encoded by (PITG_21913T0 and PITG_17627T0 and PITG_19824T0) or (PITG_04539T0) or (PITG_10446T0) or (PITG_01351T0 and PITG_10446T0).
- 2'-deoxyuridine + phosphate <=> 2-deoxy-α-D-ribose 1-phosphate + uracil in the cytosol. deoxyuridine:orthophosphate 2-deoxy-D-ribosyltransferase, encoded by PITG_20559T0.
Subsystem: pyrimidine deoxyribonucleosides degradation

- H+ + H2O + cytidine => uridine + ammonium in the cytosol. Cytidine aminohydrolase, encoded by (PITG_21913T0 and PITG_17627T0 and PITG_19824T0) or (PITG_04539T0) or (PITG_10446T0) or (PITG_01351T0 and PITG_10446T0).
Subsystem: pyrimidine ribonucleosides salvage II

- H+ + H2O + cytidine => uridine + ammonium in the cytosol. Cytidine aminohydrolase, encoded by (PITG_21913T0 and PITG_17627T0 and PITG_19824T0) or (PITG_04539T0) or (PITG_10446T0) or (PITG_01351T0 and PITG_10446T0).
- phosphate + uridine <=> α-D-ribose-1-phosphate + uracil in the cytosol. Uridine:orthophosphate ribosyltransferase, encoded by PITG_20559T0.
Subsystem: pyrimidine ribonucleosides degradation

- 8 H+ [cytosol] + dioxygen [cytosol] + 4 a reduced c-type cytochrome [extracellular] => 4 H+ [extracellular] + 2 H2O [cytosol] + 4 an oxidized c-type cytochrome [extracellular]. cytochrome-c oxidase, encoded by (PITG_12049T0) or (PITG_00688T0 and PITG_16016T0) or (PITG_03263T0) or (PITG_12427T0) or (PITG_00688T0) or (PITG_16016T0).
Subsystem: arsenite oxidation I (respiratory)

- 8 H+ [cytosol] + dioxygen [cytosol] + 4 a reduced c-type cytochrome [extracellular] => 4 H+ [extracellular] + 2 H2O [cytosol] + 4 an oxidized c-type cytochrome [extracellular]. cytochrome-c oxidase, encoded by (PITG_12049T0) or (PITG_00688T0 and PITG_16016T0) or (PITG_03263T0) or (PITG_12427T0) or (PITG_00688T0) or (PITG_16016T0).
Subsystem: arsenite to oxygen electron transfer (via azurin)

- (R)-lactaldehyde + NAD+ <=> methylglyoxal + NADH + H+ in the cytosol. methylglyoxal reductase (NADH-dependent), encoded by PITG_10290T0 and PITG_11293T0 and PITG_10292T0 and PITG_10293T0 and PITG_11294T0 and PITG_11295T0.
- (R)-lactate + 2 an oxidized c-type cytochrome => pyruvate + 2 a reduced c-type cytochrome + 2 H+ in the cytosol. (R)-lactate:ferricytochrome-c 2-oxidoreductase, encoded by (PITG_05555T0 and PITG_05553T0 and PITG_05556T0) or (PITG_02246T0 and PITG_02245T0) or (PITG_01713T0) or (PITG_06905T0).
Subsystem: methylglyoxal degradation VI

- 2-deoxy-α-D-ribose 1-phosphate <=> 2-deoxy-D-ribose 5-phosphate in the cytosol. D-deoxyribose 1,5-phosphomutase, encoded by PITG_19174T0.
- 2-deoxy-D-ribose 5-phosphate <=> D-glyceraldehyde 3-phosphate + acetaldehyde in the cytosol. 2-deoxy-D-ribose-5-phosphate acetaldehyde-lyase, encoded by (PITG_16018T0 and PITG_22549T0) or (PITG_16017T0).
Subsystem: 2'-deoxy-alpha-D-ribose 1-phosphate degradation

- xylitol + NAD+ <=> D-xylulose + NADH + H+ in the cytosol. Xylitol:NAD+ 2-oxidoreductase (D-xylulose-forming), encoded by PITG_08468T0 and PITG_04985T0 and PITG_04989T0 and PITG_04121T0 and PITG_04983T0.
- D-xylulose + ATP => H+ + D-xylulose 5-phosphate + ADP in the cytosol. ATP:D-xylulose 5-phosphotransferase, encoded by (PITG_00452T0) or (PITG_01033T0 and PITG_14455T0) or (PITG_14455T0).
Subsystem: xylitol degradation

- ATP + dADP => ADP + dATP in the cytosol. ATP:nucleoside-diphosphate phosphatransferase, encoded by (PITG_09596T0) or (PITG_09092T0) or (PITG_08761T0) or (PITG_10077T0) or (PITG_03634T0) or (PITG_03296T0) or (PITG_20115T0) or (PITG_05998T0) or (PITG_20285T0) or (PITG_00765T0) or (PITG_05709T0 and PITG_18386T0 and PITG_05714T0 and PITG_18377T0 and PITG_12272T0).
- ATP + dGDP => ADP + dGTP in the cytosol. ATP:nucleoside-diphosphate phosphatransferase, encoded by (PITG_03634T0) or (PITG_09092T0) or (PITG_09596T0) or (PITG_05998T0) or (PITG_08761T0) or (PITG_10077T0) or (PITG_20285T0) or (PITG_20115T0) or (PITG_03296T0) or (PITG_00765T0) or (PITG_05709T0 and PITG_18386T0 and PITG_05714T0 and PITG_18377T0 and PITG_12272T0).
Subsystem: purine deoxyribonucleosides salvage

- S-adenosyl-L-methionine + (8S)-8-amino-7-oxononanoate <=> S-adenosyl-4-methylsulfanyl-2-oxobutanoate + (7R,8S)-diaminononanoate in the cytosol. S-Adenosyl-L-methionine:8-amino-7-oxononanoate aminotransferase, encoded by (PITG_06454T0) or (PITG_10916T0) or (PITG_06455T0) or (PITG_12305T0).
- (7R,8S)-diaminononanoate + CO2 + ATP => dethiobiotin + phosphate + ADP + 3 H+ in the cytosol. 7,8-Diaminononanoate:carbon-dioxide cyclo-ligase, encoded by (PITG_12305T0) or (PITG_10916T0) or (PITG_06454T0) or (PITG_06455T0).
Subsystem: biotin biosynthesis from 8-amino-7-oxononanoate I

- an [eIF5A-precursor]-deoxyhypusine + dioxygen + a reduced two electron carrier => an [eIF5A]-hypusine + H2O + an oxidized electron carrier in the cytosol. deoxyhypusine dioxygenase, encoded by (PITG_09484T0) or (PITG_19038T0).
Subsystem: hypusine biosynthesis

- 2-deoxy-D-ribose 5-phosphate <=> D-glyceraldehyde 3-phosphate + acetaldehyde in the cytosol. 2-deoxy-D-ribose-5-phosphate acetaldehyde-lyase, encoded by (PITG_16018T0 and PITG_22549T0) or (PITG_16017T0).
Subsystem: 2-deoxy-D-ribose degradation I

- (7R,8S)-diaminononanoate + CO2 + ATP => dethiobiotin + phosphate + ADP + 3 H+ in the cytosol. 7,8-Diaminononanoate:carbon-dioxide cyclo-ligase, encoded by (PITG_12305T0) or (PITG_10916T0) or (PITG_06454T0) or (PITG_06455T0).
Subsystem: biotin biosynthesis from 8-amino-7-oxononanoate II

- GDP + a reduced thioredoxin => dGDP + an oxidized thioredoxin + H2O in the cytosol. GDPREDUCT-RXN, encoded by (PITG_05998T0) or (PITG_03347T0 and PITG_15659T0) or (PITG_02087T0) or (PITG_20061T0).
- ATP + dGDP => ADP + dGTP in the cytosol. ATP:nucleoside-diphosphate phosphatransferase, encoded by (PITG_03634T0) or (PITG_09092T0) or (PITG_09596T0) or (PITG_05998T0) or (PITG_08761T0) or (PITG_10077T0) or (PITG_20285T0) or (PITG_20115T0) or (PITG_03296T0) or (PITG_00765T0) or (PITG_05709T0 and PITG_18386T0 and PITG_05714T0 and PITG_18377T0 and PITG_12272T0).
Subsystem: guanosine deoxyribonucleotides de novo biosynthesis I

- 2-chloro-trans-dienelactone + H2O => 2-chloromaleylacetate + H+ in the cytosol. DIENELACHYDRO-RXN, encoded by (PITG_05500T0) or (PITG_05464T0).
Subsystem: 1,4-dichlorobenzene degradation

- (+)-dihydrokaempferol + NADPH + H+ => NADP+ + (2R,3S,4S)-leucopelargonidin in the cytosol. cis-3,4-leucopelargonidin:NADP+ 4-oxidoreductase, encoded by PITG_00333T0.
- (+)-taxifolin + NADPH + 2 H+ => (2R,3S,4S)-leucocyanidin + NADP+ in the cytosol. leucocyanidin:NADP+ 4-oxidoreductase, encoded by PITG_00333T0.
Subsystem: leucopelargonidin and leucocyanidin biosynthesis

- H2O + 5,6-dihydrouracil <=> H+ + 3-ureidopropanoate in the cytosol. 5,6-Dihydrouracil amidohydrolase, encoded by PITG_10282T0.
Subsystem: uracil degradation I (reductive)